A KEGG organism pathway
Organism: Haloarcula sp. CBA1115 (Prokaryotes > Archaea > Methanobacteriota > Haloarcula)
The steps and any description are KEGG's general ones. This genome's genes are matched to them by orthology.

Reactions:
- Phenylacetic acid => Phenylacetyl-CoA. ATP + Phenylacetic acid + CoA <=> AMP + Diphosphate + Phenylacetyl-CoA (R02539, EC 6.2.1.30). Catalysed by phenylacetate-CoA ligase: SG26_00570.
- Phenylacetyl-CoA => 2-(1,2-Epoxy-1,2-dihydrophenyl)acetyl-CoA. Phenylacetyl-CoA + Oxygen + NADPH + H+ <=> 2-(1,2-Epoxy-1,2-dihydrophenyl)acetyl-CoA + H2O + NADP+ (R09838, EC 1.14.13.149). Catalysed by ring-1,2-phenylacetyl-CoA epoxidase subunit PaaA: SG26_00530; ring-1,2-phenylacetyl-CoA epoxidase subunit PaaB: SG26_00535; ring-1,2-phenylacetyl-CoA epoxidase subunit PaaC: SG26_00540.
- 2-(1,2-Epoxy-1,2-dihydrophenyl)acetyl-CoA <=> 2-Oxepin-2(3H)-ylideneacetyl-CoA (R09837, EC 5.3.3.18). Catalysed by 2-(1,2-epoxy-1,2-dihydrophenyl)acetyl-CoA isomerase: SG26_04960.
- 3-Oxo-5,6-dehydrosuberyl-CoA => 5-Carboxy-2-pentenoyl-CoA. 3-Oxo-5,6-dehydrosuberyl-CoA + CoA <=> 5-Carboxy-2-pentenoyl-CoA + Acetyl-CoA (R09839, EC 2.3.1.223). Catalysed by 2-(1,2-epoxy-1,2-dihydrophenyl)acetyl-CoA isomerase: SG26_04960.
- (3S)-3-Hydroxyadipyl-CoA => 3-Oxoadipyl-CoA. (3S)-3-Hydroxyadipyl-CoA + NAD+ <=> 3-Oxoadipyl-CoA + NADH + H+ (R06941, EC 1.1.1.157). Catalysed by 3-hydroxybutyryl-CoA dehydrogenase: SG26_15095, SG26_12855, SG26_00590.
- Phenylacetyl-CoA => Phenylacetic acid. Phenylacetyl-CoA + H2O <=> Phenylacetic acid + CoA (R09840, EC 3.1.2.-). Catalysed by acyl-CoA thioesterase: SG26_00565.
- Phenylpyruvate <=> L-Phenylalanine. L-Phenylalanine + 2-Oxoglutarate <=> Phenylpyruvate + L-Glutamate (R00694, EC 2.6.1.1, 2.6.1.9). Catalysed by aspartate aminotransferase: SG26_02570, SG26_00755, SG26_11435; histidinol-phosphate aminotransferase: SG26_13365.
- 2-Phenylacetamide => Phenylacetic acid. 2-Phenylacetamide + H2O <=> Phenylacetic acid + Ammonia (R02540, EC 3.5.1.4). Catalysed by amidase: SG26_00265.
- L-Phenylalanine => 2-Phenylacetamide. L-Phenylalanine + Oxygen <=> 2-Phenylacetamide + CO2 (R00698, EC 1.11.1.21). Catalysed by catalase-peroxidase: SG26_16770.

The pathway described above: Phenylalanine metabolism - Haloarcula sp. CBA1115
KEGG pathway hab00360
Class: Metabolism > Amino acid metabolism
